One subsystem of AGORA2 Enterococcus faecalis TX2137, a genome-scale metabolic model of Enterococcus faecalis TX2137, version 2.01: 117 reactions and 7 genes.

1. 2-methylpropionyl-ACPmalonyl-[acyl-carrier-protein] C-acyltransferase (decarboxylating), EC 2.3.1.41
   2-methylpropionyl-ACP,isobutyryl-ACP + H+ + Malonyl-[acyl-carrier protein] => 4-methyl-3-oxo-pentanoyl-ACP + acyl carrier protein + CO2  (cytosol)
   Genes: (HMPREF9494_RS11310 or HMPREF9494_RS13390) and HMPREF9494_RS11285

2. 4-methyl-3-oxo-pentanoyl-ACPNADP+ oxidoreductase, EC 1.1.1.100
   4-methyl-3-oxo-pentanoyl-ACP + H+ + NADPH <=> 4-methyl-3-hydroxy-pentanoyl-ACP + NADP+  (cytosol)
   Genes: HMPREF9494_RS11305

3. 3-methylbutanoyl-ACPmalonyl-[acyl-carrier-protein] C-acyltransferase (decarboxylating), EC 2.3.1.41
   3-methylbutanoyl-ACP,isovaleryl-ACP + H+ + Malonyl-[acyl-carrier protein] => 5-methyl-3-oxo-hexanoyl-ACP + acyl carrier protein + CO2  (cytosol)
   Genes: (HMPREF9494_RS11310 or HMPREF9494_RS13390) and HMPREF9494_RS11285

4. 5-methyl-3-oxo-hexanoyl-ACPNADP+ oxidoreductase, EC 1.1.1.100
   5-methyl-3-oxo-hexanoyl-ACP + H+ + NADPH <=> 5-methyl-3-hydroxy-hexanoyl-ACP + NADP+  (cytosol)
   Genes: HMPREF9494_RS11305

5. 5-methyl-3-hydroxy-hexanoyl-ACP hydro-lyase, EC 4.2.1.59
   5-methyl-3-hydroxy-hexanoyl-ACP => 5-methyl-trans-hex-2-enoyl-ACP + H2O  (cytosol)

6. 5-methyl-trans-hex-2-enoyl-ACPNAD+ oxidoreductase (A-specific), EC 1.3.1.9
   5-methyl-trans-hex-2-enoyl-ACP + H+ + NADH => 5-methyl-hexanoyl-ACP + NAD+  (cytosol)
   Genes: HMPREF9494_RS13395

7. 5-methyl-hexanoyl-ACPmalonyl-[acyl-carrier-protein] C-acyltransferase (decarboxylating), EC 2.3.1.41
   5-methyl-hexanoyl-ACP + H+ + Malonyl-[acyl-carrier protein] => 7-methyl-3-oxo-octanoyl-ACP + acyl carrier protein + CO2  (cytosol)
   Genes: (HMPREF9494_RS13390 or HMPREF9494_RS11310) and HMPREF9494_RS11285

8. 7-methyl-3-oxo-octanoyl-ACPNADP+ oxidoreductase, EC 1.1.1.100
   7-methyl-3-oxo-octanoyl-ACP + H+ + NADPH <=> 7-methyl-3-hydroxy-octanoyl-ACP + NADP+  (cytosol)
   Genes: HMPREF9494_RS11305

9. 7-methyl-3-hydroxy-octanoyl-ACP hydro-lyase, EC 4.2.1.59
   7-methyl-3-hydroxy-octanoyl-ACP => 7-methyl-trans-oct-2-enoyl-ACP + H2O  (cytosol)

10. 7-methyl-trans-oct-2-enoyl-ACPNAD+ oxidoreductase (A-specific), EC 1.3.1.9
   7-methyl-trans-oct-2-enoyl-ACP + H+ + NADH => 7-methyl-octanoyl-ACP + NAD+  (cytosol)
   Genes: HMPREF9494_RS13395

11. 7-methyl-octanoyl-ACPmalonyl-[acyl-carrier-protein] C-acyltransferase (decarboxylating), EC 2.3.1.41
   7-methyl-octanoyl-ACP + H+ + Malonyl-[acyl-carrier protein] => 9-methyl-3-oxo-decanoyl-ACP + acyl carrier protein + CO2  (cytosol)
   Genes: HMPREF9494_RS11285 and (HMPREF9494_RS11310 or HMPREF9494_RS13390)

12. 9-methyl-3-oxo-decanoyl-ACPNADP+ oxidoreductase, EC 1.1.1.100
   9-methyl-3-oxo-decanoyl-ACP + H+ + NADPH <=> 9-methyl-3-hydroxy-decanoyl-ACP + NADP+  (cytosol)
   Genes: HMPREF9494_RS11305

13. 9-methyl-3-hydroxy-decanoyl-ACP hydro-lyase, EC 4.2.1.59
   9-methyl-3-hydroxy-decanoyl-ACP => 9-methyl-trans-dec-2-enoyl-ACP + H2O  (cytosol)

14. 9-methyl-trans-dec-2-enoyl-ACPNAD+ oxidoreductase (A-specific), EC 1.3.1.9
   9-methyl-trans-dec-2-enoyl-ACP + H+ + NADH => 9-methyl-decanoyl-ACP + NAD+  (cytosol)
   Genes: HMPREF9494_RS13395

15. 9-methyl-decanoyl-ACPmalonyl-[acyl-carrier-protein] C-acyltransferase (decarboxylating), EC 2.3.1.41
   9-methyl-decanoyl-ACP + H+ + Malonyl-[acyl-carrier protein] => 11-methyl-3-oxo-dodecanoyl-ACP + acyl carrier protein + CO2  (cytosol)
   Genes: (HMPREF9494_RS11310 or HMPREF9494_RS13390) and HMPREF9494_RS11285

16. 11-methyl-3-oxo-dodecanoyl-ACPNADP+ oxidoreductase, EC 1.1.1.100
   11-methyl-3-oxo-dodecanoyl-ACP + H+ + NADPH <=> 11-methyl-3-hydroxy-dodecanoyl-ACP + NADP+  (cytosol)
   Genes: HMPREF9494_RS11305

17. 11-methyl-3-hydroxy-dodecanoyl-ACP hydro-lyase, EC 4.2.1.59
   11-methyl-3-hydroxy-dodecanoyl-ACP => 11-methyl-trans-dodec-2-enoyl-ACP + H2O  (cytosol)

18. 11-methyl-trans-dodec-2-enoyl-ACPNAD+ oxidoreductase (A-specific), EC 1.3.1.9
   11-methyl-trans-dodec-2-enoyl-ACP + H+ + NADH => 11-methyl-dodecanoyl-ACP + NAD+  (cytosol)
   Genes: HMPREF9494_RS13395

19. 11-methyl-dodecanoyl-ACPmalonyl-[acyl-carrier-protein] C-acyltransferase (decarboxylating), EC 2.3.1.41
   11-methyl-dodecanoyl-ACP + H+ + Malonyl-[acyl-carrier protein] => 13-methyl-3-oxo-tetra-decanoyl-ACP + acyl carrier protein + CO2  (cytosol)
   Genes: (HMPREF9494_RS13390 or HMPREF9494_RS11310) and HMPREF9494_RS11285

20. 13-methyl-3-oxo-tetra-decanoyl-ACPNADP+ oxidoreductase, EC 1.1.1.100
   13-methyl-3-oxo-tetra-decanoyl-ACP + H+ + NADPH <=> 13-methyl-3-hydroxy-tetra-decanoyl-ACP + NADP+  (cytosol)
   Genes: HMPREF9494_RS11305

21. 13-methyl-3-hydroxy-tetra-decanoyl-ACP hydro-lyase, EC 4.2.1.59
   13-methyl-3-hydroxy-tetra-decanoyl-ACP => 13-methyl-trans-tetra-dec-2-enoyl-ACP + H2O  (cytosol)

22. 13-methyl-trans-tetra-dec-2-enoyl-ACPNAD+ oxidoreductase (A-specific), EC 1.3.1.9
   13-methyl-trans-tetra-dec-2-enoyl-ACP + H+ + NADH => 13-methyl-tetra-decanoyl-ACP + NAD+  (cytosol)
   Genes: HMPREF9494_RS13395

23. 13-methyl-tetra-decanoyl-ACPmalonyl-[acyl-carrier-protein] C-acyltransferase (decarboxylating), EC 2.3.1.41
   13-methyl-tetra-decanoyl-ACP + H+ + Malonyl-[acyl-carrier protein] => 15-methyl-3-oxo-hexa-decanoyl-ACP + acyl carrier protein + CO2  (cytosol)
   Genes: (HMPREF9494_RS11310 or HMPREF9494_RS13390) and HMPREF9494_RS11285

24. 15-methyl-3-oxo-hexa-decanoyl-ACPNADP+ oxidoreductase, EC 1.1.1.100
   15-methyl-3-oxo-hexa-decanoyl-ACP + H+ + NADPH <=> 15-methyl-3-hydroxy-hexa-decanoyl-ACP + NADP+  (cytosol)
   Genes: HMPREF9494_RS11305

25. 15-methyl-3-hydroxy-hexa-decanoyl-ACP hydro-lyase, EC 4.2.1.59
   15-methyl-3-hydroxy-hexa-decanoyl-ACP => 15-methyl-trans-hexa-dec-2-enoyl-ACP + H2O  (cytosol)

26. 15-methyl-trans-hexa-dec-2-enoyl-ACPNAD+ oxidoreductase (A-specific), EC 1.3.1.9
   15-methyl-trans-hexa-dec-2-enoyl-ACP + H+ + NADH => 15-methyl-hexa-decanoyl-ACP + NAD+  (cytosol)
   Genes: HMPREF9494_RS13395

27. 4-methyl-3-oxo-hexanoyl-ACPmalonyl-[acyl-carrier-protein] C-acyltransferase (decarboxylating), EC 2.3.1.41
   2-methylbutanoyl-ACP,2-methylbutyryl-ACP + H+ + Malonyl-[acyl-carrier protein] => 4-methyl-3-oxo-hexanoyl-ACP + acyl carrier protein + CO2  (cytosol)
   Genes: (HMPREF9494_RS11310 or HMPREF9494_RS13390) and HMPREF9494_RS11285

28. 4-methyl-3-oxo-hexanoyl-ACPNADP+ oxidoreductase, EC 1.1.1.100
   4-methyl-3-oxo-hexanoyl-ACP + H+ + NADPH <=> 4-methyl-3-hydroxy-hexanoyl-ACP + NADP+  (cytosol)
   Genes: HMPREF9494_RS11305

29. 4-methyl-3-hydroxy-hexanoyl-ACP hydro-lyase, EC 4.2.1.59
   4-methyl-3-hydroxy-hexanoyl-ACP => 4-methyl-trans-hex-2-enoyl-ACP + H2O  (cytosol)

30. 4-methyl-trans-hex-2-enoyl-ACPNAD+ oxidoreductase (A-specific), EC 1.3.1.9
   4-methyl-trans-hex-2-enoyl-ACP + H+ + NADH => 4-methyl-hexanoyl-ACP + NAD+  (cytosol)
   Genes: HMPREF9494_RS13395

31. 4-methyl-hexanoyl-ACPmalonyl-[acyl-carrier-protein] C-acyltransferase (decarboxylating), EC 2.3.1.41
   4-methyl-hexanoyl-ACP + H+ + Malonyl-[acyl-carrier protein] => 6-methyl-3-oxo-octanoyl-ACP + acyl carrier protein + CO2  (cytosol)
   Genes: (HMPREF9494_RS13390 or HMPREF9494_RS11310) and HMPREF9494_RS11285

32. 6-methyl-3-oxo-octanoyl-ACPNADP+ oxidoreductase, EC 1.1.1.100
   6-methyl-3-oxo-octanoyl-ACP + H+ + NADPH <=> 6-methyl-3-hydroxy-octanoyl-ACP + NADP+  (cytosol)
   Genes: HMPREF9494_RS11305

33. 6-methyl-3-hydroxy-octanoyl-ACP hydro-lyase, EC 4.2.1.59
   6-methyl-3-hydroxy-octanoyl-ACP => 6-methyl-trans-oct-2-enoyl-ACP + H2O  (cytosol)

34. 6-methyl-trans-oct-2-enoyl-ACPNAD+ oxidoreductase (A-specific), EC 1.3.1.9
   6-methyl-trans-oct-2-enoyl-ACP + H+ + NADH => 6-methyl-octanoyl-ACP + NAD+  (cytosol)
   Genes: HMPREF9494_RS13395

35. 6-methyl-octanoyl-ACPmalonyl-[acyl-carrier-protein] C-acyltransferase (decarboxylating), EC 2.3.1.41
   6-methyl-octanoyl-ACP + H+ + Malonyl-[acyl-carrier protein] => 8-methyl-3-oxo-decanoyl-ACP + acyl carrier protein + CO2  (cytosol)
   Genes: HMPREF9494_RS11285 and (HMPREF9494_RS13390 or HMPREF9494_RS11310)

36. 8-methyl-3-oxo-decanoyl-ACPNADP+ oxidoreductase, EC 1.1.1.100
   8-methyl-3-oxo-decanoyl-ACP + H+ + NADPH <=> 8-methyl-3-hydroxy-decanoyl-ACP + NADP+  (cytosol)
   Genes: HMPREF9494_RS11305

37. 8-methyl-3-hydroxy-decanoyl-ACP hydro-lyase, EC 4.2.1.59
   8-methyl-3-hydroxy-decanoyl-ACP => 8-methyl-trans-dec-2-enoyl-ACP + H2O  (cytosol)

38. 8-methyl-trans-dec-2-enoyl-ACPNAD+ oxidoreductase (A-specific), EC 1.3.1.9
   8-methyl-trans-dec-2-enoyl-ACP + H+ + NADH => 8-methyl-decanoyl-ACP + NAD+  (cytosol)
   Genes: HMPREF9494_RS13395

39. 8-methyl-decanoyl-ACPmalonyl-[acyl-carrier-protein] C-acyltransferase (decarboxylating), EC 2.3.1.41
   8-methyl-decanoyl-ACP + H+ + Malonyl-[acyl-carrier protein] => 10-methyl-3-oxo-dodecanoyl-ACP + acyl carrier protein + CO2  (cytosol)
   Genes: HMPREF9494_RS11285 and (HMPREF9494_RS11310 or HMPREF9494_RS13390)

40. 10-methyl-3-oxo-dodecanoyl-ACPNADP+ oxidoreductase, EC 1.1.1.100
   10-methyl-3-oxo-dodecanoyl-ACP + H+ + NADPH <=> 10-methyl-3-hydroxy-dodecanoyl-ACP + NADP+  (cytosol)
   Genes: HMPREF9494_RS11305

41. 10-methyl-3-hydroxy-dodecanoyl-ACP hydro-lyase, EC 4.2.1.59
   10-methyl-3-hydroxy-dodecanoyl-ACP => 10-methyl-trans-dodec-2-enoyl-ACP + H2O  (cytosol)

42. 10-methyl-trans-dodec-2-enoyl-ACPNAD+ oxidoreductase (A-specific), EC 1.3.1.9
   10-methyl-trans-dodec-2-enoyl-ACP + H+ + NADH => 10-methyl-dodecanoyl-ACP + NAD+  (cytosol)
   Genes: HMPREF9494_RS13395

43. 10-methyl-dodecanoyl-ACPmalonyl-[acyl-carrier-protein] C-acyltransferase (decarboxylating), EC 2.3.1.41
   10-methyl-dodecanoyl-ACP + H+ + Malonyl-[acyl-carrier protein] => 12-methyl-3-oxo-tetra-decanoyl-ACP + acyl carrier protein + CO2  (cytosol)
   Genes: HMPREF9494_RS11285 and (HMPREF9494_RS13390 or HMPREF9494_RS11310)

44. 12-methyl-3-oxo-tetra-decanoyl-ACPNADP+ oxidoreductase, EC 1.1.1.100
   12-methyl-3-oxo-tetra-decanoyl-ACP + H+ + NADPH <=> 12-methyl-3-hydroxy-tetra-decanoyl-ACP + NADP+  (cytosol)
   Genes: HMPREF9494_RS11305

45. 12-methyl-3-hydroxy-tetra-decanoyl-ACP hydro-lyase, EC 4.2.1.59
   12-methyl-3-hydroxy-tetra-decanoyl-ACP => 12-methyl-trans-tetra-dec-2-enoyl-ACP + H2O  (cytosol)

46. 12-methyl-trans-tetra-dec-2-enoyl-ACPNAD+ oxidoreductase (A-specific), EC 1.3.1.9
   12-methyl-trans-tetra-dec-2-enoyl-ACP + H+ + NADH => 12-methyl-tetra-decanoyl-ACP + NAD+  (cytosol)
   Genes: HMPREF9494_RS13395

47. 12-methyl-tetra-decanoyl-ACPmalonyl-[acyl-carrier-protein] C-acyltransferase (decarboxylating), EC 2.3.1.41
   12-methyl-tetra-decanoyl-ACP + H+ + Malonyl-[acyl-carrier protein] => 14-methyl-3-oxo-hexa-decanoyl-ACP + acyl carrier protein + CO2  (cytosol)
   Genes: HMPREF9494_RS11285 and (HMPREF9494_RS13390 or HMPREF9494_RS11310)

48. 14-methyl-3-oxo-hexa-decanoyl-ACPNADP+ oxidoreductase, EC 1.1.1.100
   14-methyl-3-oxo-hexa-decanoyl-ACP + H+ + NADPH <=> 14-methyl-3-hydroxy-hexa-decanoyl-ACP + NADP+  (cytosol)
   Genes: HMPREF9494_RS11305

49. 14-methyl-3-hydroxy-hexa-decanoyl-ACP hydro-lyase, EC 4.2.1.59
   14-methyl-3-hydroxy-hexa-decanoyl-ACP => 14-methyl-trans-hexa-dec-2-enoyl-ACP + H2O  (cytosol)

50. 14-methyl-trans-hexa-dec-2-enoyl-ACPNAD+ oxidoreductase (A-specific), EC 1.3.1.9
   14-methyl-trans-hexa-dec-2-enoyl-ACP + H+ + NADH => 14-methyl-hexa-decanoyl-ACP + NAD+  (cytosol)
   Genes: HMPREF9494_RS13395

51. 10-methyl-trans-undec-2-enoyl-ACPNAD+ oxidoreductase (A-specific), EC 1.3.1.9
   10-methyl-trans-undec-2-enoyl-ACP + H+ + NADH => 10-methyl-undecanoyl-ACP + NAD+  (cytosol)
   Genes: HMPREF9494_RS13395

52. 10-methyl-undecanoyl-ACPmalonyl-[acyl-carrier-protein] C-acyltransferase (decarboxylating), EC 2.3.1.41
   10-methyl-undecanoyl-ACP + H+ + Malonyl-[acyl-carrier protein] => 12-methyl-3-oxo-tridecanoyl-ACP + acyl carrier protein + CO2  (cytosol)
   Genes: HMPREF9494_RS11285 and (HMPREF9494_RS13390 or HMPREF9494_RS11310)

53. 12-methyl-3-oxo-tridecanoyl-ACPNADP+ oxidoreductase, EC 1.1.1.100
   12-methyl-3-oxo-tridecanoyl-ACP + H+ + NADPH <=> 12-methyl-3-hydroxy-tridecanoyl-ACP + NADP+  (cytosol)
   Genes: HMPREF9494_RS11305

54. 12-methyl-trans-tridec-2-enoyl-ACPNAD+ oxidoreductase (A-specific), EC 1.3.1.9
   12-methyl-trans-tridec-2-enoyl-ACP + H+ + NADH => 12-methyl-tridecanoyl-ACP + NAD+  (cytosol)
   Genes: HMPREF9494_RS13395

55. 12-methyl-tridecanoyl-ACPmalonyl-[acyl-carrier-protein] C-acyltransferase (decarboxylating), EC 2.3.1.41
   12-methyl-tridecanoyl-ACP + H+ + Malonyl-[acyl-carrier protein] => 14-methyl-3-oxo-pentadecanoyl-ACP + acyl carrier protein + CO2  (cytosol)
   Genes: HMPREF9494_RS11285 and (HMPREF9494_RS13390 or HMPREF9494_RS11310)

56. 14-methyl-3-oxo-pentadecanoyl-ACPNADP+ oxidoreductase, EC 1.1.1.100
   14-methyl-3-oxo-pentadecanoyl-ACP + H+ + NADPH <=> 14-methyl-3-hydroxy-pentadecanoyl-ACP + NADP+  (cytosol)
   Genes: HMPREF9494_RS11305

57. 14-methyl-trans-pentadec-2-enoyl-ACPNAD+ oxidoreductase (A-specific), EC 1.3.1.9
   14-methyl-trans-pentadec-2-enoyl-ACP + H+ + NADH => 14-methyl-pentadecanoyl-ACP + NAD+  (cytosol)
   Genes: HMPREF9494_RS13395

58. 4-methyl-trans-pent-2-enoyl-ACPNAD+ oxidoreductase (A-specific), EC 1.3.1.9
   4-methyl-trans-pent-2-enoyl-ACP + H+ + NADH => 4-methyl-pentanoyl-ACP + NAD+  (cytosol)
   Genes: HMPREF9494_RS13395

59. 4-methyl-pentanoyl-ACPmalonyl-[acyl-carrier-protein] C-acyltransferase (decarboxylating), EC 2.3.1.41
   4-methyl-pentanoyl-ACP + H+ + Malonyl-[acyl-carrier protein] => 6-methyl-3-oxo-heptanoyl-ACP + acyl carrier protein + CO2  (cytosol)
   Genes: HMPREF9494_RS11285 and (HMPREF9494_RS13390 or HMPREF9494_RS11310)

60. 6-methyl-3-oxo-heptanoyl-ACPNADP+ oxidoreductase, EC 1.1.1.100
   6-methyl-3-oxo-heptanoyl-ACP + H+ + NADPH <=> 6-methyl-3-hydroxy-heptanoyl-ACP + NADP+  (cytosol)
   Genes: HMPREF9494_RS11305

61. 6-methyl-trans-hept-2-enoyl-ACPNAD+ oxidoreductase (A-specific), EC 1.3.1.9
   6-methyl-trans-hept-2-enoyl-ACP + H+ + NADH => 6-methyl-heptanoyl-ACP + NAD+  (cytosol)
   Genes: HMPREF9494_RS13395

62. 6-methyl-heptanoyl-ACPmalonyl-[acyl-carrier-protein] C-acyltransferase (decarboxylating), EC 2.3.1.41
   6-methyl-heptanoyl-ACP + H+ + Malonyl-[acyl-carrier protein] => 8-methyl-3-oxo-nonanoyl-ACP + acyl carrier protein + CO2  (cytosol)
   Genes: HMPREF9494_RS11285 and (HMPREF9494_RS13390 or HMPREF9494_RS11310)

63. 8-methyl-3-oxo-nonanoyl-ACPNADP+ oxidoreductase, EC 1.1.1.100
   8-methyl-3-oxo-nonanoyl-ACP + H+ + NADPH <=> 8-methyl-3-hydroxy-nonanoyl-ACP + NADP+  (cytosol)
   Genes: HMPREF9494_RS11305

64. 8-methyl-trans-non-2-enoyl-ACPNAD+ oxidoreductase (A-specific), EC 1.3.1.9
   8-methyl-trans-non-2-enoyl-ACP + H+ + NADH => 8-methyl-nonanoyl-ACP + NAD+  (cytosol)
   Genes: HMPREF9494_RS13395

65. 8-methyl-nonanoyl-ACPmalonyl-[acyl-carrier-protein] C-acyltransferase (decarboxylating), EC 2.3.1.41
   8-methyl-nonanoyl-ACP + H+ + Malonyl-[acyl-carrier protein] => 10-methyl-3-oxo-undecanoyl-ACP + acyl carrier protein + CO2  (cytosol)
   Genes: HMPREF9494_RS11285 and (HMPREF9494_RS11310 or HMPREF9494_RS13390)

66. 10-methyl-3-oxo-undecanoyl-ACPNADP+ oxidoreductase, EC 1.1.1.100
   10-methyl-3-oxo-undecanoyl-ACP + H+ + NADPH <=> 10-methyl-3-hydroxy-undecanoyl-ACP + NADP+  (cytosol)
   Genes: HMPREF9494_RS11305

67. 3-hydroxyacyl-CoA dehydratase (3-hydroxybutanoyl-CoA), EC 4.2.1.17
   (S)-3-hydroxybutanoyl-CoA(4-) <=> crotonoyl-CoA(4-) + H2O  (cytosol)
   Genes: WP_002357164.1

68. 3-hydroxyacyl-CoA dehydratase (3-hydroxyisobutyryl-CoA), EC 4.2.1.17
   2-Methylprop-2-enoyl-CoA + H2O => (S)-3-Hydroxyisobutyryl-CoA  (cytosol)
   Genes: WP_002357164.1

69. 3-hydroxyacyl-CoA dehydratase (3-hydroxyoctanoyl-CoA), EC 4.2.1.17
   (S)-3-Hydroxyoctanoyl-CoA <=> H2O + trans-Oct-2-enoyl-CoA  (cytosol)
   Genes: WP_002357164.1

70. 3-hydroxyacyl-CoA dehydratase (3-hydroxydecanoyl-CoA), EC 4.2.1.17
   (S)-3-Hydroxydecanoyl-CoA <=> trans-Dec-2-enoyl-CoA + H2O  (cytosol)
   Genes: WP_002357164.1

71. 3-hydroxyacyl-CoA dehydratase (3-hydroxydodecanoyl-CoA), EC 4.2.1.17
   (S)-3-Hydroxydodecanoyl-CoA <=> trans-Dodec-2-enoyl-CoA + H2O  (cytosol)
   Genes: WP_002357164.1

72. 3-hydroxyacyl-CoA dehydratase (3-hydroxytetradecanoyl-CoA), EC 4.2.1.17
   (S)-3-Hydroxytetradecanoyl-CoA <=> H2O + trans-Tetradec-2-enoyl-CoA  (cytosol)
   Genes: WP_002357164.1

73. 3-hydroxyacyl-CoA dehydratase (3-hydroxyhexadecanoyl-CoA), EC 4.2.1.17
   (S)-3-Hydroxyhexadecanoyl-CoA <=> H2O + trans-Hexadec-2-enoyl-CoA  (cytosol)
   Genes: WP_002357164.1

74. 2-Methylprop-2-enoyl-CoA (2-Methylbut-2-enoyl-CoA), EC 4.2.1.17
   2-methylcrotonoyl-CoA(4-) + H2O <=> (2S,3S)-3-hydroxy-2-methylbutanoyl-CoA(4-)  (cytosol)
   Genes: WP_002357164.1

75. Fatty-Acid- Coenzyme A Ligase (Tetradecanoate), EC 6.2.1.3
   ATP + CoA + tetradecanoate (n-C14:0) => AMP + Diphosphate + Tetradecanoyl-CoA (n-C14:0CoA)  (cytosol)
   Genes: HMPREF9494_RS12850

76. C160 Fatty Acid Activation, EC 6.2.1.3
   ATP + CoA + Hexadecanoate (n-C16:0) => AMP + Palmitoyl-CoA (n-C16:0CoA) + Diphosphate  (cytosol)
   Genes: HMPREF9494_RS12850

77. Fatty-Acid- Coenzyme A Ligase (Hexadecenoate)
   ATP + CoA + Hexadecenoate (n-C16:1) <=> AMP + Hexadecenoyl-CoA (n-C16:1CoA) + Diphosphate  (cytosol)
   Genes: HMPREF9494_RS12850

78. C180 Fatty Acid Activation, EC 6.2.1.3
   ATP + CoA + octadecanoate (n-C18:0) => AMP + Diphosphate + Stearoyl-CoA (n-C18:0CoA)  (cytosol)
   Genes: HMPREF9494_RS12850

79. C181 Fatty Acid Activation, EC 6.2.1.3
   ATP + CoA + octadecenoate (n-C18:1) => AMP + Octadecenoyl-CoA (n-C18:1CoA) + Diphosphate  (cytosol)
   Genes: HMPREF9494_RS12850

80. fatty-acid--CoA ligase (ANTEISO15), EC 6.2.1.3
   ATP + CoA + Fatty acid (Anteiso-C15:0) <=> fa4coa,Anteiso-C15:0 CoA Anteisopentadecanoyl-CoA + AMP + Diphosphate  (cytosol)
   Genes: HMPREF9494_RS12850

81. fatty-acid--CoA ligase (ANTEISO17), EC 6.2.1.3
   ATP + CoA + Fatty acid (Anteiso-C17:0) <=> fa12coa,Anteiso-C17:0 CoA Anteisoheptadecanoyl-CoA + AMP + Diphosphate  (cytosol)
   Genes: HMPREF9494_RS12850

82. fatty-acid--CoA ligase (ISO14), EC 6.2.1.3
   ATP + CoA + Fatty acid (Iso-C14:0) <=> AMP + fa1coa,Iso-C14:0 CoA Isotetradecanoyl-CoA + Diphosphate  (cytosol)
   Genes: HMPREF9494_RS12850

83. fatty-acid--CoA ligase (ISO15), EC 6.2.1.3
   ATP + CoA + Fatty acid (Iso-C15:0) <=> AMP + fa3coa,Iso-C15:0 CoA Isopentadecanoyl-CoA + Diphosphate  (cytosol)
   Genes: HMPREF9494_RS12850

84. fatty-acid--CoA ligase (ISO16), EC 6.2.1.3
   ATP + CoA + Fatty acid (iso-C16:0) <=> AMP + fa6coa,Iso-C16:0 CoA Isohexadecanoyl-CoA + Diphosphate  (cytosol)
   Genes: HMPREF9494_RS12850

85. fatty-acid--CoA ligase (ISO17), EC 6.2.1.3
   ATP + CoA + Fatty acid (Iso-C17:0) <=> AMP + fa11coa, Iso-C17:0 CoA Isoheptadecanoyl-CoA + Diphosphate  (cytosol)
   Genes: HMPREF9494_RS12850

86. beta-ketoacyl-ACP synthase, EC 2.3.1.41
   Acetyl-ACP + H+ + Malonyl-[acyl-carrier protein] => acyl carrier protein + Acetoacetyl-ACP + CO2  (cytosol)
   Genes: (HMPREF9494_RS11310 or HMPREF9494_RS13390) and HMPREF9494_RS11285

87. 3-oxoacyl-[acyl-carrier-protein] reductase (n-C4:0), EC 1.1.1.100
   Acetoacetyl-ACP + H+ + NADPH <=> (3R)-3-Hydroxyacyl-[acyl-carrier protein] + NADP+  (cytosol)
   Genes: HMPREF9494_RS11305

88. 3-hydroxyacyl-[acyl-carrier-protein] dehydratase (n-C4:0), EC 4.2.1.59
   (3R)-3-Hydroxyacyl-[acyl-carrier protein] => But-2-enoyl-[acyl-carrier protein] + H2O  (cytosol)

89. enoyl-[acyl-carrier-protein] reductase (NADH) (n-C4:0), EC 1.3.1.9
   But-2-enoyl-[acyl-carrier protein] + H+ + NADH => Butyryl-ACP (n-C4:0ACP) + NAD+  (cytosol)
   Genes: HMPREF9494_RS13395

90. 3-oxoacyl-[acyl-carrier-protein] synthase (n-C6:0), EC 2.3.1.41
   Butyryl-ACP (n-C4:0ACP) + H+ + Malonyl-[acyl-carrier protein] => 3-Oxohexanoyl-[acyl-carrier protein] + acyl carrier protein + CO2  (cytosol)
   Genes: HMPREF9494_RS11285 and (HMPREF9494_RS13390 or HMPREF9494_RS11310)

91. 3-oxoacyl-[acyl-carrier-protein] reductase (n-C6:0), EC 1.1.1.100
   3-Oxohexanoyl-[acyl-carrier protein] + H+ + NADPH <=> (R)-3-Hydroxyhexanoyl-[acyl-carrier protein] + NADP+  (cytosol)
   Genes: HMPREF9494_RS11305

92. 3-hydroxyacyl-[acyl-carrier-protein] dehydratase (n-C6:0), EC 4.2.1.59
   (R)-3-Hydroxyhexanoyl-[acyl-carrier protein] => H2O + trans-Hex-2-enoyl-[acyl-carrier protein]  (cytosol)

93. enoyl-[acyl-carrier-protein] reductase (NADH) (n-C6:0), EC 1.3.1.9
   H+ + NADH + trans-Hex-2-enoyl-[acyl-carrier protein] => Hexanoyl-ACP (n-C6:0ACP) + NAD+  (cytosol)
   Genes: HMPREF9494_RS13395

94. 3-oxoacyl-[acyl-carrier-protein] synthase (n-C8:0), EC 2.3.1.41
   H+ + Hexanoyl-ACP (n-C6:0ACP) + Malonyl-[acyl-carrier protein] => 3-Oxooctanoyl-[acyl-carrier protein] + acyl carrier protein + CO2  (cytosol)
   Genes: (HMPREF9494_RS11310 or HMPREF9494_RS13390) and HMPREF9494_RS11285

95. 3-oxoacyl-[acyl-carrier-protein] reductase (n-C8:0), EC 1.1.1.100
   3-Oxooctanoyl-[acyl-carrier protein] + H+ + NADPH <=> (R)-3-Hydroxyoctanoyl-[acyl-carrier protein] + NADP+  (cytosol)
   Genes: HMPREF9494_RS11305

96. 3-hydroxyacyl-[acyl-carrier-protein] dehydratase (n-C8:0), EC 4.2.1.59
   (R)-3-Hydroxyoctanoyl-[acyl-carrier protein] => H2O + trans-Oct-2-enoyl-[acyl-carrier protein]  (cytosol)

97. enoyl-[acyl-carrier-protein] reductase (NADH) (n-C8:0), EC 1.3.1.9
   H+ + NADH + trans-Oct-2-enoyl-[acyl-carrier protein] => NAD+ + Octanoyl-ACP (n-C8:0ACP)  (cytosol)
   Genes: HMPREF9494_RS13395

98. 3-oxoacyl-[acyl-carrier-protein] synthase (n-C10:0), EC 2.3.1.41
   H+ + Malonyl-[acyl-carrier protein] + Octanoyl-ACP (n-C8:0ACP) => 3-Oxodecanoyl-[acyl-carrier protein] + acyl carrier protein + CO2  (cytosol)
   Genes: HMPREF9494_RS11285 and (HMPREF9494_RS11310 or HMPREF9494_RS13390)

99. 3-oxoacyl-[acyl-carrier-protein] reductase (n-C10:0), EC 1.1.1.100
   3-Oxodecanoyl-[acyl-carrier protein] + H+ + NADPH <=> (R)-3-Hydroxydecanoyl-[acyl-carrier protein] + NADP+  (cytosol)
   Genes: HMPREF9494_RS11305

100. 3-hydroxyacyl-[acyl-carrier-protein] dehydratase (n-C10:0), EC 4.2.1.59
   (R)-3-Hydroxydecanoyl-[acyl-carrier protein] => H2O + trans-Dec-2-enoyl-[acyl-carrier protein]  (cytosol)

101. enoyl-[acyl-carrier-protein] reductase (NADH) (n-C10:0), EC 1.3.1.9
   H+ + NADH + trans-Dec-2-enoyl-[acyl-carrier protein] => Decanoyl-ACP (n-C10:0ACP) + NAD+  (cytosol)
   Genes: HMPREF9494_RS13395

102. 3-oxoacyl-[acyl-carrier-protein] synthase (n-C12:0), EC 2.3.1.41
   Decanoyl-ACP (n-C10:0ACP) + H+ + Malonyl-[acyl-carrier protein] => 3-Oxododecanoyl-[acyl-carrier protein] + acyl carrier protein + CO2  (cytosol)
   Genes: HMPREF9494_RS11285 and (HMPREF9494_RS11310 or HMPREF9494_RS13390)

103. 3-oxoacyl-[acyl-carrier-protein] reductase (n-C12:0), EC 1.1.1.100
   3-Oxododecanoyl-[acyl-carrier protein] + H+ + NADPH <=> (R)-3-Hydroxydodecanoyl-[acyl-carrier protein] + NADP+  (cytosol)
   Genes: HMPREF9494_RS11305

104. 3-hydroxyacyl-[acyl-carrier-protein] dehydratase (n-C12:0), EC 4.2.1.59
   (R)-3-Hydroxydodecanoyl-[acyl-carrier protein] => H2O + trans-Dodec-2-enoyl-[acyl-carrier protein]  (cytosol)

105. enoyl-[acyl-carrier-protein] reductase (NADH) (n-C12:0), EC 1.3.1.9
   H+ + NADH + trans-Dodec-2-enoyl-[acyl-carrier protein] => Dodecanoyl-ACP (n-C12:0ACP) + NAD+  (cytosol)
   Genes: HMPREF9494_RS13395

106. 3-oxoacyl-[acyl-carrier-protein] synthase (n-C14:0), EC 2.3.1.41
   Dodecanoyl-ACP (n-C12:0ACP) + H+ + Malonyl-[acyl-carrier protein] => 3-Oxotetradecanoyl-[acyl-carrier protein] + acyl carrier protein + CO2  (cytosol)
   Genes: HMPREF9494_RS11285 and (HMPREF9494_RS11310 or HMPREF9494_RS13390)

107. 3-oxoacyl-[acyl-carrier-protein] reductase (n-C14:0), EC 1.1.1.100
   3-Oxotetradecanoyl-[acyl-carrier protein] + H+ + NADPH <=> (R)-3-Hydroxytetradecanoyl-[acyl-carrier protein] + NADP+  (cytosol)
   Genes: HMPREF9494_RS11305

108. 3-hydroxyacyl-[acyl-carrier-protein] dehydratase (n-C14:0), EC 4.2.1.59
   (R)-3-Hydroxytetradecanoyl-[acyl-carrier protein] => H2O + trans-Tetradec-2-enoyl-[acyl-carrier protein]  (cytosol)

109. enoyl-[acyl-carrier-protein] reductase (NADH) (n-C14:0), EC 1.3.1.9
   H+ + NADH + trans-Tetradec-2-enoyl-[acyl-carrier protein] => Myristoyl-ACP (n-C14:0ACP) + NAD+  (cytosol)
   Genes: HMPREF9494_RS13395

110. 3-oxoacyl-[acyl-carrier-protein] synthase (n-C16:0), EC 2.3.1.41
   H+ + Malonyl-[acyl-carrier protein] + Myristoyl-ACP (n-C14:0ACP) => 3-Oxohexadecanoyl-[acyl-carrier protein] + acyl carrier protein + CO2  (cytosol)
   Genes: (HMPREF9494_RS11310 or HMPREF9494_RS13390) and HMPREF9494_RS11285

111. 3-oxoacyl-[acyl-carrier-protein] reductase (n-C16:0), EC 1.1.1.100
   3-Oxohexadecanoyl-[acyl-carrier protein] + H+ + NADPH <=> R-3-hydroxypalmitoyl-[acyl-carrier protein] + NADP+  (cytosol)
   Genes: HMPREF9494_RS11305

112. 3-hydroxyacyl-[acyl-carrier-protein] dehydratase (n-C16:0), EC 4.2.1.59
   R-3-hydroxypalmitoyl-[acyl-carrier protein] => H2O + trans-Hexadec-2-enoyl-[acyl-carrier protein]  (cytosol)

113. enoyl-[acyl-carrier-protein] reductase (NADH) (n-C16:0), EC 1.3.1.9
   H+ + NADH + trans-Hexadec-2-enoyl-[acyl-carrier protein] => NAD+ + Palmitoyl-ACP (n-C16:0ACP)  (cytosol)
   Genes: HMPREF9494_RS13395

114. 3-oxoacyl-[acyl-carrier-protein] synthase (n-C18:0), EC 2.3.1.41
   H+ + Malonyl-[acyl-carrier protein] + Palmitoyl-ACP (n-C16:0ACP) => 3-Oxooctadecanoyl-[acyl-carrier protein] + acyl carrier protein + CO2  (cytosol)
   Genes: (HMPREF9494_RS11310 or HMPREF9494_RS13390) and HMPREF9494_RS11285

115. 3-oxoacyl-[acyl-carrier-protein] reductase (n-C18:0), EC 1.1.1.100
   3-Oxooctadecanoyl-[acyl-carrier protein] + H+ + NADPH <=> (R)-3-Hydroxyoctadecanoyl-[acyl-carrier protein] + NADP+  (cytosol)
   Genes: HMPREF9494_RS11305

116. 3-hydroxyacyl-[acyl-carrier-protein] dehydratase (n-C18:0), EC 4.2.1.59
   (R)-3-Hydroxyoctadecanoyl-[acyl-carrier protein] => H2O + trans-octadec-2-enoyl-[acyl-carrier protein]  (cytosol)

117. enoyl-[acyl-carrier-protein] reductase (NADH) (n-C18:0), EC 1.3.1.9
   H+ + NADH + trans-octadec-2-enoyl-[acyl-carrier protein] => NAD+ + Octadecanoyl-ACP (n-C18:0ACP)  (cytosol)
   Genes: HMPREF9494_RS13395

Genes: HMPREF9494_RS11305, HMPREF9494_RS11285, HMPREF9494_RS11310, HMPREF9494_RS13390, HMPREF9494_RS13395, WP_002357164.1, HMPREF9494_RS12850

Subsystem: Fatty acid synthesis